Tryptophan metabolism in Leptotrichia wadei KA00185
Subsystem of AGORA2 Leptotrichia wadei KA00185, a genome-scale metabolic model of Leptotrichia wadei KA00185, version 2.01. It holds 8 reactions and 6 genes.
Reactions are grouped by the subsystem they have in other AGORA2 strains.

- chorismate + L-glutamine -> anthranilate + L-glutamate + H+ + Pyruvate in the cytoplasm. anthranilate synthase (EC 4.1.3.27), encoded by HMPREF3180_RS02535 and HMPREF3180_RS02540.
- anthranilate + 5-Phospho-alpha-D-ribose 1-diphosphate -> Diphosphate + N-(5-Phospho-D-ribosyl)anthranilate in the cytoplasm. anthranilate phosphoribosyltransferase (EC 2.4.2.18), encoded by HMPREF3180_RS02540.
- N-(5-Phospho-D-ribosyl)anthranilate <-> 1-(2-Carboxyphenylamino)-1-deoxy-D-ribulose 5-phosphate in the cytoplasm. phosphoribosylanthranilate isomerase (EC 5.3.1.24), encoded by HMPREF3180_RS02555.
- 1-(2-Carboxyphenylamino)-1-deoxy-D-ribulose 5-phosphate + H+ -> C-(3-Indolyl)-glycerol 3-phosphate + CO2 + H2O in the cytoplasm. indole-3-glycerol-phosphate synthase (EC 4.1.1.48), encoded by HMPREF3180_RS02550.
- C-(3-Indolyl)-glycerol 3-phosphate + L-serine -> Glyceraldehyde 3-phosphate + H2O + L-tryptophan in the cytoplasm. tryptophan synthase (indoleglycerol phosphate) (EC 4.2.1.20), encoded by HMPREF3180_RS02565 and HMPREF3180_RS02560.
- C-(3-Indolyl)-glycerol 3-phosphate <-> Glyceraldehyde 3-phosphate + Indole in the cytoplasm. (1S,2R)-1-C-(indol-3-yl)glycerol 3-phosphate (EC 4.2.1.20), encoded by HMPREF3180_RS02560 and HMPREF3180_RS02565.
- Indole + L-serine -> H2O + L-tryptophan in the cytoplasm. tryptophan synthase (indole) (EC 4.2.1.122, 4.2.1.20), encoded by HMPREF3180_RS02565 and HMPREF3180_RS02560.
- chorismate + Ammonium -> anthranilate + H2O + H+ + Pyruvate in the cytoplasm. anthranilate synthase 2 (EC 4.1.3.27), encoded by HMPREF3180_RS02540 and HMPREF3180_RS02535.